Diacylglycerol O-acyltransferase (Diacylglycerol O-acyltransferase 1, Dgat1, UniProt Q9ERM3) (part 17 of 33)

Organism: Rattus norvegicus

Reactions catalysed
DG(20:0/20:1(11Z)/0:0) + Erucoyl-CoA => TG(20:0/20:1(11Z)/22:1(13Z)) + Coenzyme A
DG(20:0/20:1(11Z)/0:0) + Docosadienoyl-CoA => TG(20:0/20:1(11Z)/22:2(13Z,16Z)) + Coenzyme A
DG(20:0/20:1(11Z)/0:0) + Adrenoyl-CoA => TG(20:0/20:1(11Z)/22:4(7Z,10Z,13Z,16Z)) + Coenzyme A
DG(20:0/20:1(11Z)/0:0) + Osbondoyl-CoA => TG(20:0/20:1(11Z)/22:5(4Z,7Z,10Z,13Z,16Z)) + Coenzyme A
DG(20:0/20:1(11Z)/0:0) + Clupanodonoyl-CoA => TG(20:0/20:1(11Z)/22:5(7Z,10Z,13Z,16Z,19Z)) + Coenzyme A
DG(20:0/20:1(11Z)/0:0) + Docosahexaenoyl-CoA => TG(20:0/20:1(11Z)/22:6(4Z,7Z,10Z,13Z,16Z,19Z)) + Coenzyme A
DG(20:0/20:1(11Z)/0:0) + Tetracosanoyl-CoA   => TG(20:0/20:1(11Z)/24:0) + Coenzyme A
DG(20:0/20:1(11Z)/0:0) + Nervonoyl-CoA => TG(20:0/20:1(11Z)/24:1(15Z)) + Coenzyme A
DG(20:0/20:2(11Z,14Z)/0:0) + Eicosadienoyl-CoA => TG(20:0/20:2(11Z,14Z)/20:2(11Z,14Z)) + Coenzyme A
DG(20:0/20:2(11Z,14Z)/0:0) + Meadoyl-CoA => TG(20:0/20:2(11Z,14Z)/20:3(5Z,8Z,11Z)) + Coenzyme A
DG(20:0/20:2(11Z,14Z)/0:0) + Dihomo-γ-Linolenoyl-CoA => TG(20:0/20:2(11Z,14Z)/20:3(8Z,11Z,14Z)) + Coenzyme A
DG(20:0/20:2(11Z,14Z)/0:0) + Arachidonyl-CoA => TG(20:0/20:2(11Z,14Z)/20:4(5Z,8Z,11Z,14Z)) + Coenzyme A
DG(20:0/20:2(11Z,14Z)/0:0) + Eicosatetraenoyl-CoA => TG(20:0/20:2(11Z,14Z)/20:4(8Z,11Z,14Z,17Z)) + Coenzyme A
DG(20:0/20:2(11Z,14Z)/0:0) + Eicosapentaenoyl-CoA => TG(20:0/20:2(11Z,14Z)/20:5(5Z,8Z,11Z,14Z,17Z)) + Coenzyme A
DG(20:0/20:2(11Z,14Z)/0:0) + Docosanoyl-CoA => TG(20:0/20:2(11Z,14Z)/22:0) + Coenzyme A
DG(20:0/20:2(11Z,14Z)/0:0) + Erucoyl-CoA => TG(20:0/20:2(11Z,14Z)/22:1(13Z)) + Coenzyme A
DG(20:0/20:2(11Z,14Z)/0:0) + Docosadienoyl-CoA => TG(20:0/20:2(11Z,14Z)/22:2(13Z,16Z)) + Coenzyme A
DG(20:0/20:2(11Z,14Z)/0:0) + Adrenoyl-CoA => TG(20:0/20:2(11Z,14Z)/22:4(7Z,10Z,13Z,16Z)) + Coenzyme A
DG(20:0/20:2(11Z,14Z)/0:0) + Osbondoyl-CoA => TG(20:0/20:2(11Z,14Z)/22:5(4Z,7Z,10Z,13Z,16Z)) + Coenzyme A
DG(20:0/20:2(11Z,14Z)/0:0) + Clupanodonoyl-CoA => TG(20:0/20:2(11Z,14Z)/22:5(7Z,10Z,13Z,16Z,19Z)) + Coenzyme A
DG(20:0/20:2(11Z,14Z)/0:0) + Docosahexaenoyl-CoA => TG(20:0/20:2(11Z,14Z)/22:6(4Z,7Z,10Z,13Z,16Z,19Z)) + Coenzyme A
DG(20:0/20:2(11Z,14Z)/0:0) + Tetracosanoyl-CoA   => TG(20:0/20:2(11Z,14Z)/24:0) + Coenzyme A
DG(20:0/20:2(11Z,14Z)/0:0) + Nervonoyl-CoA => TG(20:0/20:2(11Z,14Z)/24:1(15Z)) + Coenzyme A
DG(20:0/20:3(5Z,8Z,11Z)/0:0) + Meadoyl-CoA => TG(20:0/20:3(5Z,8Z,11Z)/20:3(5Z,8Z,11Z)) + Coenzyme A
DG(20:0/20:3(5Z,8Z,11Z)/0:0) + Dihomo-γ-Linolenoyl-CoA => TG(20:0/20:3(5Z,8Z,11Z)/20:3(8Z,11Z,14Z)) + Coenzyme A
DG(20:0/20:3(5Z,8Z,11Z)/0:0) + Arachidonyl-CoA => TG(20:0/20:3(5Z,8Z,11Z)/20:4(5Z,8Z,11Z,14Z)) + Coenzyme A
DG(20:0/20:3(5Z,8Z,11Z)/0:0) + Eicosatetraenoyl-CoA => TG(20:0/20:3(5Z,8Z,11Z)/20:4(8Z,11Z,14Z,17Z)) + Coenzyme A
DG(20:0/20:3(5Z,8Z,11Z)/0:0) + Eicosapentaenoyl-CoA => TG(20:0/20:3(5Z,8Z,11Z)/20:5(5Z,8Z,11Z,14Z,17Z)) + Coenzyme A
DG(20:0/20:3(5Z,8Z,11Z)/0:0) + Docosanoyl-CoA => TG(20:0/20:3(5Z,8Z,11Z)/22:0) + Coenzyme A
DG(20:0/20:3(5Z,8Z,11Z)/0:0) + Erucoyl-CoA => TG(20:0/20:3(5Z,8Z,11Z)/22:1(13Z)) + Coenzyme A
DG(20:0/20:3(5Z,8Z,11Z)/0:0) + Docosadienoyl-CoA => TG(20:0/20:3(5Z,8Z,11Z)/22:2(13Z,16Z)) + Coenzyme A
DG(20:0/20:3(5Z,8Z,11Z)/0:0) + Adrenoyl-CoA => TG(20:0/20:3(5Z,8Z,11Z)/22:4(7Z,10Z,13Z,16Z)) + Coenzyme A
DG(20:0/20:3(5Z,8Z,11Z)/0:0) + Osbondoyl-CoA => TG(20:0/20:3(5Z,8Z,11Z)/22:5(4Z,7Z,10Z,13Z,16Z)) + Coenzyme A
DG(20:0/20:3(5Z,8Z,11Z)/0:0) + Clupanodonoyl-CoA => TG(20:0/20:3(5Z,8Z,11Z)/22:5(7Z,10Z,13Z,16Z,19Z)) + Coenzyme A
DG(20:0/20:3(5Z,8Z,11Z)/0:0) + Docosahexaenoyl-CoA => TG(20:0/20:3(5Z,8Z,11Z)/22:6(4Z,7Z,10Z,13Z,16Z,19Z)) + Coenzyme A
DG(20:0/20:3(5Z,8Z,11Z)/0:0) + Tetracosanoyl-CoA   => TG(20:0/20:3(5Z,8Z,11Z)/24:0) + Coenzyme A
DG(20:0/20:3(5Z,8Z,11Z)/0:0) + Nervonoyl-CoA => TG(20:0/20:3(5Z,8Z,11Z)/24:1(15Z)) + Coenzyme A
DG(20:0/20:3(8Z,11Z,14Z)/0:0) + Dihomo-γ-Linolenoyl-CoA => TG(20:0/20:3(8Z,11Z,14Z)/20:3(8Z,11Z,14Z)) + Coenzyme A
DG(20:0/20:3(8Z,11Z,14Z)/0:0) + Arachidonyl-CoA => TG(20:0/20:3(8Z,11Z,14Z)/20:4(5Z,8Z,11Z,14Z)) + Coenzyme A
DG(20:0/20:3(8Z,11Z,14Z)/0:0) + Eicosatetraenoyl-CoA => TG(20:0/20:3(8Z,11Z,14Z)/20:4(8Z,11Z,14Z,17Z)) + Coenzyme A
DG(20:0/20:3(8Z,11Z,14Z)/0:0) + Eicosapentaenoyl-CoA => TG(20:0/20:3(8Z,11Z,14Z)/20:5(5Z,8Z,11Z,14Z,17Z)) + Coenzyme A
DG(20:0/20:3(8Z,11Z,14Z)/0:0) + Docosanoyl-CoA => TG(20:0/20:3(8Z,11Z,14Z)/22:0) + Coenzyme A
DG(20:0/20:3(8Z,11Z,14Z)/0:0) + Erucoyl-CoA => TG(20:0/20:3(8Z,11Z,14Z)/22:1(13Z)) + Coenzyme A
DG(20:0/20:3(8Z,11Z,14Z)/0:0) + Docosadienoyl-CoA => TG(20:0/20:3(8Z,11Z,14Z)/22:2(13Z,16Z)) + Coenzyme A
DG(20:0/20:3(8Z,11Z,14Z)/0:0) + Adrenoyl-CoA => TG(20:0/20:3(8Z,11Z,14Z)/22:4(7Z,10Z,13Z,16Z)) + Coenzyme A
DG(20:0/20:3(8Z,11Z,14Z)/0:0) + Osbondoyl-CoA => TG(20:0/20:3(8Z,11Z,14Z)/22:5(4Z,7Z,10Z,13Z,16Z)) + Coenzyme A
DG(20:0/20:3(8Z,11Z,14Z)/0:0) + Clupanodonoyl-CoA => TG(20:0/20:3(8Z,11Z,14Z)/22:5(7Z,10Z,13Z,16Z,19Z)) + Coenzyme A
DG(20:0/20:3(8Z,11Z,14Z)/0:0) + Docosahexaenoyl-CoA => TG(20:0/20:3(8Z,11Z,14Z)/22:6(4Z,7Z,10Z,13Z,16Z,19Z)) + Coenzyme A
DG(20:0/20:3(8Z,11Z,14Z)/0:0) + Tetracosanoyl-CoA   => TG(20:0/20:3(8Z,11Z,14Z)/24:0) + Coenzyme A
DG(20:0/20:3(8Z,11Z,14Z)/0:0) + Nervonoyl-CoA => TG(20:0/20:3(8Z,11Z,14Z)/24:1(15Z)) + Coenzyme A
DG(20:0/20:4(5Z,8Z,11Z,14Z)/0:0) + Arachidonyl-CoA => TG(20:0/20:4(5Z,8Z,11Z,14Z)/20:4(5Z,8Z,11Z,14Z))[iso3] + Coenzyme A
DG(20:0/20:4(5Z,8Z,11Z,14Z)/0:0) + Eicosatetraenoyl-CoA => TG(20:0/20:4(5Z,8Z,11Z,14Z)/20:4(8Z,11Z,14Z,17Z)) + Coenzyme A
DG(20:0/20:4(5Z,8Z,11Z,14Z)/0:0) + Eicosapentaenoyl-CoA => TG(20:0/20:4(5Z,8Z,11Z,14Z)/20:5(5Z,8Z,11Z,14Z,17Z)) + Coenzyme A
DG(20:0/20:4(5Z,8Z,11Z,14Z)/0:0) + Docosanoyl-CoA => TG(20:0/20:4(5Z,8Z,11Z,14Z)/22:0) + Coenzyme A
DG(20:0/20:4(5Z,8Z,11Z,14Z)/0:0) + Erucoyl-CoA => TG(20:0/20:4(5Z,8Z,11Z,14Z)/22:1(13Z)) + Coenzyme A
DG(20:0/20:4(5Z,8Z,11Z,14Z)/0:0) + Docosadienoyl-CoA => TG(20:0/20:4(5Z,8Z,11Z,14Z)/22:2(13Z,16Z)) + Coenzyme A
DG(20:0/20:4(5Z,8Z,11Z,14Z)/0:0) + Adrenoyl-CoA => TG(20:0/20:4(5Z,8Z,11Z,14Z)/22:4(7Z,10Z,13Z,16Z)) + Coenzyme A
DG(20:0/20:4(5Z,8Z,11Z,14Z)/0:0) + Osbondoyl-CoA => TG(20:0/20:4(5Z,8Z,11Z,14Z)/22:5(4Z,7Z,10Z,13Z,16Z)) + Coenzyme A
DG(20:0/20:4(5Z,8Z,11Z,14Z)/0:0) + Clupanodonoyl-CoA => TG(20:0/20:4(5Z,8Z,11Z,14Z)/22:5(7Z,10Z,13Z,16Z,19Z)) + Coenzyme A
DG(20:0/20:4(5Z,8Z,11Z,14Z)/0:0) + Docosahexaenoyl-CoA => TG(20:0/20:4(5Z,8Z,11Z,14Z)/22:6(4Z,7Z,10Z,13Z,16Z,19Z)) + Coenzyme A
DG(20:0/20:4(5Z,8Z,11Z,14Z)/0:0) + Tetracosanoyl-CoA   => TG(20:0/20:4(5Z,8Z,11Z,14Z)/24:0) + Coenzyme A
DG(20:0/20:4(5Z,8Z,11Z,14Z)/0:0) + Nervonoyl-CoA => TG(20:0/20:4(5Z,8Z,11Z,14Z)/24:1(15Z)) + Coenzyme A
DG(20:0/20:4(8Z,11Z,14Z,17Z)/0:0) + Eicosatetraenoyl-CoA => TG(20:0/20:4(8Z,11Z,14Z,17Z)/20:4(8Z,11Z,14Z,17Z)) + Coenzyme A
DG(20:0/20:4(8Z,11Z,14Z,17Z)/0:0) + Eicosapentaenoyl-CoA => TG(20:0/20:4(8Z,11Z,14Z,17Z)/20:5(5Z,8Z,11Z,14Z,17Z)) + Coenzyme A
DG(20:0/20:4(8Z,11Z,14Z,17Z)/0:0) + Docosanoyl-CoA => TG(20:0/20:4(8Z,11Z,14Z,17Z)/22:0) + Coenzyme A
DG(20:0/20:4(8Z,11Z,14Z,17Z)/0:0) + Erucoyl-CoA => TG(20:0/20:4(8Z,11Z,14Z,17Z)/22:1(13Z)) + Coenzyme A
DG(20:0/20:4(8Z,11Z,14Z,17Z)/0:0) + Docosadienoyl-CoA => TG(20:0/20:4(8Z,11Z,14Z,17Z)/22:2(13Z,16Z)) + Coenzyme A
DG(20:0/20:4(8Z,11Z,14Z,17Z)/0:0) + Adrenoyl-CoA => TG(20:0/20:4(8Z,11Z,14Z,17Z)/22:4(7Z,10Z,13Z,16Z)) + Coenzyme A
DG(20:0/20:4(8Z,11Z,14Z,17Z)/0:0) + Osbondoyl-CoA => TG(20:0/20:4(8Z,11Z,14Z,17Z)/22:5(4Z,7Z,10Z,13Z,16Z)) + Coenzyme A
DG(20:0/20:4(8Z,11Z,14Z,17Z)/0:0) + Clupanodonoyl-CoA => TG(20:0/20:4(8Z,11Z,14Z,17Z)/22:5(7Z,10Z,13Z,16Z,19Z)) + Coenzyme A
DG(20:0/20:4(8Z,11Z,14Z,17Z)/0:0) + Docosahexaenoyl-CoA => TG(20:0/20:4(8Z,11Z,14Z,17Z)/22:6(4Z,7Z,10Z,13Z,16Z,19Z)) + Coenzyme A
DG(20:0/20:4(8Z,11Z,14Z,17Z)/0:0) + Tetracosanoyl-CoA   => TG(20:0/20:4(8Z,11Z,14Z,17Z)/24:0) + Coenzyme A
DG(20:0/20:4(8Z,11Z,14Z,17Z)/0:0) + Nervonoyl-CoA => TG(20:0/20:4(8Z,11Z,14Z,17Z)/24:1(15Z)) + Coenzyme A
DG(20:0/20:5(5Z,8Z,11Z,14Z,17Z)/0:0) + Eicosapentaenoyl-CoA => TG(20:0/20:5(5Z,8Z,11Z,14Z,17Z)/20:5(5Z,8Z,11Z,14Z,17Z)) + Coenzyme A
DG(20:0/20:5(5Z,8Z,11Z,14Z,17Z)/0:0) + Docosanoyl-CoA => TG(20:0/20:5(5Z,8Z,11Z,14Z,17Z)/22:0) + Coenzyme A
DG(20:0/20:5(5Z,8Z,11Z,14Z,17Z)/0:0) + Erucoyl-CoA => TG(20:0/20:5(5Z,8Z,11Z,14Z,17Z)/22:1(13Z)) + Coenzyme A
DG(20:0/20:5(5Z,8Z,11Z,14Z,17Z)/0:0) + Docosadienoyl-CoA => TG(20:0/20:5(5Z,8Z,11Z,14Z,17Z)/22:2(13Z,16Z)) + Coenzyme A
DG(20:0/20:5(5Z,8Z,11Z,14Z,17Z)/0:0) + Adrenoyl-CoA => TG(20:0/20:5(5Z,8Z,11Z,14Z,17Z)/22:4(7Z,10Z,13Z,16Z)) + Coenzyme A
DG(20:0/20:5(5Z,8Z,11Z,14Z,17Z)/0:0) + Osbondoyl-CoA => TG(20:0/20:5(5Z,8Z,11Z,14Z,17Z)/22:5(4Z,7Z,10Z,13Z,16Z)) + Coenzyme A
DG(20:0/20:5(5Z,8Z,11Z,14Z,17Z)/0:0) + Clupanodonoyl-CoA => TG(20:0/20:5(5Z,8Z,11Z,14Z,17Z)/22:5(7Z,10Z,13Z,16Z,19Z)) + Coenzyme A
DG(20:0/20:5(5Z,8Z,11Z,14Z,17Z)/0:0) + Docosahexaenoyl-CoA => TG(20:0/20:5(5Z,8Z,11Z,14Z,17Z)/22:6(4Z,7Z,10Z,13Z,16Z,19Z)) + Coenzyme A
DG(20:0/20:5(5Z,8Z,11Z,14Z,17Z)/0:0) + Tetracosanoyl-CoA   => TG(20:0/20:5(5Z,8Z,11Z,14Z,17Z)/24:0) + Coenzyme A
DG(20:0/20:5(5Z,8Z,11Z,14Z,17Z)/0:0) + Nervonoyl-CoA => TG(20:0/20:5(5Z,8Z,11Z,14Z,17Z)/24:1(15Z)) + Coenzyme A
DG(20:0/22:0/0:0) + Docosanoyl-CoA => TG(20:0/22:0/22:0) + Coenzyme A
DG(20:0/22:0/0:0) + Erucoyl-CoA => TG(20:0/22:0/22:1(13Z)) + Coenzyme A
DG(20:0/22:0/0:0) + Docosadienoyl-CoA => TG(20:0/22:0/22:2(13Z,16Z)) + Coenzyme A
DG(20:0/22:0/0:0) + Adrenoyl-CoA => TG(20:0/22:0/22:4(7Z,10Z,13Z,16Z)) + Coenzyme A
DG(20:0/22:0/0:0) + Osbondoyl-CoA => TG(20:0/22:0/22:5(4Z,7Z,10Z,13Z,16Z)) + Coenzyme A
DG(20:0/22:0/0:0) + Clupanodonoyl-CoA => TG(20:0/22:0/22:5(7Z,10Z,13Z,16Z,19Z)) + Coenzyme A
DG(20:0/22:0/0:0) + Docosahexaenoyl-CoA => TG(20:0/22:0/22:6(4Z,7Z,10Z,13Z,16Z,19Z)) + Coenzyme A
DG(20:0/22:0/0:0) + Tetracosanoyl-CoA   => TG(20:0/22:0/24:0) + Coenzyme A
DG(20:0/22:0/0:0) + Nervonoyl-CoA => TG(20:0/22:0/24:1(15Z)) + Coenzyme A
DG(20:0/22:1(13Z)/0:0) + Erucoyl-CoA => TG(20:0/22:1(13Z)/22:1(13Z)) + Coenzyme A
DG(20:0/22:1(13Z)/0:0) + Docosadienoyl-CoA => TG(20:0/22:1(13Z)/22:2(13Z,16Z)) + Coenzyme A
DG(20:0/22:1(13Z)/0:0) + Adrenoyl-CoA => TG(20:0/22:1(13Z)/22:4(7Z,10Z,13Z,16Z)) + Coenzyme A
DG(20:0/22:1(13Z)/0:0) + Osbondoyl-CoA => TG(20:0/22:1(13Z)/22:5(4Z,7Z,10Z,13Z,16Z)) + Coenzyme A
DG(20:0/22:1(13Z)/0:0) + Clupanodonoyl-CoA => TG(20:0/22:1(13Z)/22:5(7Z,10Z,13Z,16Z,19Z)) + Coenzyme A
DG(20:0/22:1(13Z)/0:0) + Docosahexaenoyl-CoA => TG(20:0/22:1(13Z)/22:6(4Z,7Z,10Z,13Z,16Z,19Z)) + Coenzyme A
DG(20:0/22:1(13Z)/0:0) + Tetracosanoyl-CoA   => TG(20:0/22:1(13Z)/24:0) + Coenzyme A
DG(20:0/22:1(13Z)/0:0) + Nervonoyl-CoA => TG(20:0/22:1(13Z)/24:1(15Z)) + Coenzyme A
DG(20:0/22:2(13Z,16Z)/0:0) + Docosadienoyl-CoA => TG(20:0/22:2(13Z,16Z)/22:2(13Z,16Z)) + Coenzyme A
DG(20:0/22:2(13Z,16Z)/0:0) + Adrenoyl-CoA => TG(20:0/22:2(13Z,16Z)/22:4(7Z,10Z,13Z,16Z)) + Coenzyme A
DG(20:0/22:2(13Z,16Z)/0:0) + Osbondoyl-CoA => TG(20:0/22:2(13Z,16Z)/22:5(4Z,7Z,10Z,13Z,16Z)) + Coenzyme A
DG(20:0/22:2(13Z,16Z)/0:0) + Clupanodonoyl-CoA => TG(20:0/22:2(13Z,16Z)/22:5(7Z,10Z,13Z,16Z,19Z)) + Coenzyme A
DG(20:0/22:2(13Z,16Z)/0:0) + Docosahexaenoyl-CoA => TG(20:0/22:2(13Z,16Z)/22:6(4Z,7Z,10Z,13Z,16Z,19Z)) + Coenzyme A
DG(20:0/22:2(13Z,16Z)/0:0) + Tetracosanoyl-CoA   => TG(20:0/22:2(13Z,16Z)/24:0) + Coenzyme A
DG(20:0/22:2(13Z,16Z)/0:0) + Nervonoyl-CoA => TG(20:0/22:2(13Z,16Z)/24:1(15Z)) + Coenzyme A
DG(20:0/22:4(7Z,10Z,13Z,16Z)/0:0) + Adrenoyl-CoA => TG(20:0/22:4(7Z,10Z,13Z,16Z)/22:4(7Z,10Z,13Z,16Z)) + Coenzyme A
DG(20:0/22:4(7Z,10Z,13Z,16Z)/0:0) + Osbondoyl-CoA => TG(20:0/22:4(7Z,10Z,13Z,16Z)/22:5(4Z,7Z,10Z,13Z,16Z)) + Coenzyme A
DG(20:0/22:4(7Z,10Z,13Z,16Z)/0:0) + Clupanodonoyl-CoA => TG(20:0/22:4(7Z,10Z,13Z,16Z)/22:5(7Z,10Z,13Z,16Z,19Z)) + Coenzyme A
DG(20:0/22:4(7Z,10Z,13Z,16Z)/0:0) + Docosahexaenoyl-CoA => TG(20:0/22:4(7Z,10Z,13Z,16Z)/22:6(4Z,7Z,10Z,13Z,16Z,19Z)) + Coenzyme A
DG(20:0/22:4(7Z,10Z,13Z,16Z)/0:0) + Tetracosanoyl-CoA   => TG(20:0/22:4(7Z,10Z,13Z,16Z)/24:0) + Coenzyme A
DG(20:0/22:4(7Z,10Z,13Z,16Z)/0:0) + Nervonoyl-CoA => TG(20:0/22:4(7Z,10Z,13Z,16Z)/24:1(15Z)) + Coenzyme A
DG(20:0/22:5(4Z,7Z,10Z,13Z,16Z)/0:0) + Osbondoyl-CoA => TG(20:0/22:5(4Z,7Z,10Z,13Z,16Z)/22:5(4Z,7Z,10Z,13Z,16Z)) + Coenzyme A
DG(20:0/22:5(4Z,7Z,10Z,13Z,16Z)/0:0) + Clupanodonoyl-CoA => TG(20:0/22:5(4Z,7Z,10Z,13Z,16Z)/22:5(7Z,10Z,13Z,16Z,19Z)) + Coenzyme A
DG(20:0/22:5(4Z,7Z,10Z,13Z,16Z)/0:0) + Docosahexaenoyl-CoA => TG(20:0/22:5(4Z,7Z,10Z,13Z,16Z)/22:6(4Z,7Z,10Z,13Z,16Z,19Z)) + Coenzyme A
DG(20:0/22:5(4Z,7Z,10Z,13Z,16Z)/0:0) + Tetracosanoyl-CoA   => TG(20:0/22:5(4Z,7Z,10Z,13Z,16Z)/24:0) + Coenzyme A
DG(20:0/22:5(4Z,7Z,10Z,13Z,16Z)/0:0) + Nervonoyl-CoA => TG(20:0/22:5(4Z,7Z,10Z,13Z,16Z)/24:1(15Z)) + Coenzyme A
DG(20:0/22:5(7Z,10Z,13Z,16Z,19Z)/0:0) + Clupanodonoyl-CoA => TG(20:0/22:5(7Z,10Z,13Z,16Z,19Z)/22:5(7Z,10Z,13Z,16Z,19Z)) + Coenzyme A
DG(20:0/22:5(7Z,10Z,13Z,16Z,19Z)/0:0) + Docosahexaenoyl-CoA => TG(20:0/22:5(7Z,10Z,13Z,16Z,19Z)/22:6(4Z,7Z,10Z,13Z,16Z,19Z)) + Coenzyme A
DG(20:0/22:5(7Z,10Z,13Z,16Z,19Z)/0:0) + Tetracosanoyl-CoA   => TG(20:0/22:5(7Z,10Z,13Z,16Z,19Z)/24:0) + Coenzyme A
DG(20:0/22:5(7Z,10Z,13Z,16Z,19Z)/0:0) + Nervonoyl-CoA => TG(20:0/22:5(7Z,10Z,13Z,16Z,19Z)/24:1(15Z)) + Coenzyme A
DG(20:0/22:6(4Z,7Z,10Z,13Z,16Z,19Z)/0:0) + Docosahexaenoyl-CoA => TG(20:0/22:6(4Z,7Z,10Z,13Z,16Z,19Z)/22:6(4Z,7Z,10Z,13Z,16Z,19Z)) + Coenzyme A
DG(20:0/22:6(4Z,7Z,10Z,13Z,16Z,19Z)/0:0) + Tetracosanoyl-CoA   => TG(20:0/22:6(4Z,7Z,10Z,13Z,16Z,19Z)/24:0) + Coenzyme A
DG(20:0/22:6(4Z,7Z,10Z,13Z,16Z,19Z)/0:0) + Nervonoyl-CoA => TG(20:0/22:6(4Z,7Z,10Z,13Z,16Z,19Z)/24:1(15Z)) + Coenzyme A
DG(20:0/24:0/0:0) + Tetracosanoyl-CoA   => TG(20:0/24:0/24:0) + Coenzyme A
DG(20:0/24:0/0:0) + Nervonoyl-CoA => TG(20:0/24:0/24:1(15Z)) + Coenzyme A
DG(20:0/24:1(15Z)/0:0) + Nervonoyl-CoA => TG(20:0/24:1(15Z)/24:1(15Z)) + Coenzyme A
DG(20:1(11Z)/20:1(11Z)/0:0) + Gondoyl-CoA => TG(20:1(11Z)/20:1(11Z)/20:1(11Z)) + Coenzyme A
DG(20:1(11Z)/20:1(11Z)/0:0) + Eicosadienoyl-CoA => TG(20:1(11Z)/20:1(11Z)/20:2(11Z,14Z)) + Coenzyme A
DG(20:1(11Z)/20:1(11Z)/0:0) + Meadoyl-CoA => TG(20:1(11Z)/20:1(11Z)/20:3(5Z,8Z,11Z)) + Coenzyme A
DG(20:1(11Z)/20:1(11Z)/0:0) + Dihomo-γ-Linolenoyl-CoA => TG(20:1(11Z)/20:1(11Z)/20:3(8Z,11Z,14Z)) + Coenzyme A
DG(20:1(11Z)/20:1(11Z)/0:0) + Arachidonyl-CoA => TG(20:1(11Z)/20:1(11Z)/20:4(5Z,8Z,11Z,14Z))[iso3] + Coenzyme A
DG(20:1(11Z)/20:1(11Z)/0:0) + Eicosatetraenoyl-CoA => TG(20:1(11Z)/20:1(11Z)/20:4(8Z,11Z,14Z,17Z)) + Coenzyme A
DG(20:1(11Z)/20:1(11Z)/0:0) + Eicosapentaenoyl-CoA => TG(20:1(11Z)/20:1(11Z)/20:5(5Z,8Z,11Z,14Z,17Z)) + Coenzyme A
DG(20:1(11Z)/20:1(11Z)/0:0) + Docosanoyl-CoA => TG(20:1(11Z)/20:1(11Z)/22:0) + Coenzyme A
DG(20:1(11Z)/20:1(11Z)/0:0) + Erucoyl-CoA => TG(20:1(11Z)/20:1(11Z)/22:1(13Z)) + Coenzyme A
DG(20:1(11Z)/20:1(11Z)/0:0) + Docosadienoyl-CoA => TG(20:1(11Z)/20:1(11Z)/22:2(13Z,16Z)) + Coenzyme A
DG(20:1(11Z)/20:1(11Z)/0:0) + Adrenoyl-CoA => TG(20:1(11Z)/20:1(11Z)/22:4(7Z,10Z,13Z,16Z)) + Coenzyme A
DG(20:1(11Z)/20:1(11Z)/0:0) + Osbondoyl-CoA => TG(20:1(11Z)/20:1(11Z)/22:5(4Z,7Z,10Z,13Z,16Z)) + Coenzyme A
DG(20:1(11Z)/20:1(11Z)/0:0) + Clupanodonoyl-CoA => TG(20:1(11Z)/20:1(11Z)/22:5(7Z,10Z,13Z,16Z,19Z)) + Coenzyme A
DG(20:1(11Z)/20:1(11Z)/0:0) + Docosahexaenoyl-CoA => TG(20:1(11Z)/20:1(11Z)/22:6(4Z,7Z,10Z,13Z,16Z,19Z)) + Coenzyme A
DG(20:1(11Z)/20:1(11Z)/0:0) + Tetracosanoyl-CoA   => TG(20:1(11Z)/20:1(11Z)/24:0) + Coenzyme A
DG(20:1(11Z)/20:1(11Z)/0:0) + Nervonoyl-CoA => TG(20:1(11Z)/20:1(11Z)/24:1(15Z)) + Coenzyme A
DG(20:1(11Z)/20:2(11Z,14Z)/0:0) + Eicosadienoyl-CoA => TG(20:1(11Z)/20:2(11Z,14Z)/20:2(11Z,14Z)) + Coenzyme A
DG(20:1(11Z)/20:2(11Z,14Z)/0:0) + Meadoyl-CoA => TG(20:1(11Z)/20:2(11Z,14Z)/20:3(5Z,8Z,11Z)) + Coenzyme A
DG(20:1(11Z)/20:2(11Z,14Z)/0:0) + Dihomo-γ-Linolenoyl-CoA => TG(20:1(11Z)/20:2(11Z,14Z)/20:3(8Z,11Z,14Z)) + Coenzyme A
DG(20:1(11Z)/20:2(11Z,14Z)/0:0) + Arachidonyl-CoA => TG(20:1(11Z)/20:2(11Z,14Z)/20:4(5Z,8Z,11Z,14Z)) + Coenzyme A
DG(20:1(11Z)/20:2(11Z,14Z)/0:0) + Eicosatetraenoyl-CoA => TG(20:1(11Z)/20:2(11Z,14Z)/20:4(8Z,11Z,14Z,17Z)) + Coenzyme A
DG(20:1(11Z)/20:2(11Z,14Z)/0:0) + Eicosapentaenoyl-CoA => TG(20:1(11Z)/20:2(11Z,14Z)/20:5(5Z,8Z,11Z,14Z,17Z)) + Coenzyme A
DG(20:1(11Z)/20:2(11Z,14Z)/0:0) + Docosanoyl-CoA => TG(20:1(11Z)/20:2(11Z,14Z)/22:0) + Coenzyme A
DG(20:1(11Z)/20:2(11Z,14Z)/0:0) + Erucoyl-CoA => TG(20:1(11Z)/20:2(11Z,14Z)/22:1(13Z)) + Coenzyme A
DG(20:1(11Z)/20:2(11Z,14Z)/0:0) + Docosadienoyl-CoA => TG(20:1(11Z)/20:2(11Z,14Z)/22:2(13Z,16Z)) + Coenzyme A
DG(20:1(11Z)/20:2(11Z,14Z)/0:0) + Adrenoyl-CoA => TG(20:1(11Z)/20:2(11Z,14Z)/22:4(7Z,10Z,13Z,16Z)) + Coenzyme A
DG(20:1(11Z)/20:2(11Z,14Z)/0:0) + Osbondoyl-CoA => TG(20:1(11Z)/20:2(11Z,14Z)/22:5(4Z,7Z,10Z,13Z,16Z)) + Coenzyme A
DG(20:1(11Z)/20:2(11Z,14Z)/0:0) + Clupanodonoyl-CoA => TG(20:1(11Z)/20:2(11Z,14Z)/22:5(7Z,10Z,13Z,16Z,19Z)) + Coenzyme A
DG(20:1(11Z)/20:2(11Z,14Z)/0:0) + Docosahexaenoyl-CoA => TG(20:1(11Z)/20:2(11Z,14Z)/22:6(4Z,7Z,10Z,13Z,16Z,19Z)) + Coenzyme A
DG(20:1(11Z)/20:2(11Z,14Z)/0:0) + Tetracosanoyl-CoA   => TG(20:1(11Z)/20:2(11Z,14Z)/24:0) + Coenzyme A
DG(20:1(11Z)/20:2(11Z,14Z)/0:0) + Nervonoyl-CoA => TG(20:1(11Z)/20:2(11Z,14Z)/24:1(15Z)) + Coenzyme A
DG(20:1(11Z)/20:3(5Z,8Z,11Z)/0:0) + Meadoyl-CoA => TG(20:1(11Z)/20:3(5Z,8Z,11Z)/20:3(5Z,8Z,11Z)) + Coenzyme A
DG(20:1(11Z)/20:3(5Z,8Z,11Z)/0:0) + Dihomo-γ-Linolenoyl-CoA => TG(20:1(11Z)/20:3(5Z,8Z,11Z)/20:3(8Z,11Z,14Z)) + Coenzyme A
DG(20:1(11Z)/20:3(5Z,8Z,11Z)/0:0) + Arachidonyl-CoA => TG(20:1(11Z)/20:3(5Z,8Z,11Z)/20:4(5Z,8Z,11Z,14Z)) + Coenzyme A
DG(20:1(11Z)/20:3(5Z,8Z,11Z)/0:0) + Eicosatetraenoyl-CoA => TG(20:1(11Z)/20:3(5Z,8Z,11Z)/20:4(8Z,11Z,14Z,17Z)) + Coenzyme A
DG(20:1(11Z)/20:3(5Z,8Z,11Z)/0:0) + Eicosapentaenoyl-CoA => TG(20:1(11Z)/20:3(5Z,8Z,11Z)/20:5(5Z,8Z,11Z,14Z,17Z)) + Coenzyme A
DG(20:1(11Z)/20:3(5Z,8Z,11Z)/0:0) + Docosanoyl-CoA => TG(20:1(11Z)/20:3(5Z,8Z,11Z)/22:0) + Coenzyme A
DG(20:1(11Z)/20:3(5Z,8Z,11Z)/0:0) + Erucoyl-CoA => TG(20:1(11Z)/20:3(5Z,8Z,11Z)/22:1(13Z)) + Coenzyme A
DG(20:1(11Z)/20:3(5Z,8Z,11Z)/0:0) + Docosadienoyl-CoA => TG(20:1(11Z)/20:3(5Z,8Z,11Z)/22:2(13Z,16Z)) + Coenzyme A
DG(20:1(11Z)/20:3(5Z,8Z,11Z)/0:0) + Adrenoyl-CoA => TG(20:1(11Z)/20:3(5Z,8Z,11Z)/22:4(7Z,10Z,13Z,16Z)) + Coenzyme A
DG(20:1(11Z)/20:3(5Z,8Z,11Z)/0:0) + Osbondoyl-CoA => TG(20:1(11Z)/20:3(5Z,8Z,11Z)/22:5(4Z,7Z,10Z,13Z,16Z)) + Coenzyme A
DG(20:1(11Z)/20:3(5Z,8Z,11Z)/0:0) + Clupanodonoyl-CoA => TG(20:1(11Z)/20:3(5Z,8Z,11Z)/22:5(7Z,10Z,13Z,16Z,19Z)) + Coenzyme A
DG(20:1(11Z)/20:3(5Z,8Z,11Z)/0:0) + Docosahexaenoyl-CoA => TG(20:1(11Z)/20:3(5Z,8Z,11Z)/22:6(4Z,7Z,10Z,13Z,16Z,19Z)) + Coenzyme A
DG(20:1(11Z)/20:3(5Z,8Z,11Z)/0:0) + Tetracosanoyl-CoA   => TG(20:1(11Z)/20:3(5Z,8Z,11Z)/24:0) + Coenzyme A
DG(20:1(11Z)/20:3(5Z,8Z,11Z)/0:0) + Nervonoyl-CoA => TG(20:1(11Z)/20:3(5Z,8Z,11Z)/24:1(15Z)) + Coenzyme A
DG(20:1(11Z)/20:3(8Z,11Z,14Z)/0:0) + Dihomo-γ-Linolenoyl-CoA => TG(20:1(11Z)/20:3(8Z,11Z,14Z)/20:3(8Z,11Z,14Z)) + Coenzyme A
DG(20:1(11Z)/20:3(8Z,11Z,14Z)/0:0) + Arachidonyl-CoA => TG(20:1(11Z)/20:3(8Z,11Z,14Z)/20:4(5Z,8Z,11Z,14Z)) + Coenzyme A
DG(20:1(11Z)/20:3(8Z,11Z,14Z)/0:0) + Eicosatetraenoyl-CoA => TG(20:1(11Z)/20:3(8Z,11Z,14Z)/20:4(8Z,11Z,14Z,17Z)) + Coenzyme A
DG(20:1(11Z)/20:3(8Z,11Z,14Z)/0:0) + Eicosapentaenoyl-CoA => TG(20:1(11Z)/20:3(8Z,11Z,14Z)/20:5(5Z,8Z,11Z,14Z,17Z)) + Coenzyme A
DG(20:1(11Z)/20:3(8Z,11Z,14Z)/0:0) + Docosanoyl-CoA => TG(20:1(11Z)/20:3(8Z,11Z,14Z)/22:0) + Coenzyme A
DG(20:1(11Z)/20:3(8Z,11Z,14Z)/0:0) + Erucoyl-CoA => TG(20:1(11Z)/20:3(8Z,11Z,14Z)/22:1(13Z)) + Coenzyme A
DG(20:1(11Z)/20:3(8Z,11Z,14Z)/0:0) + Docosadienoyl-CoA => TG(20:1(11Z)/20:3(8Z,11Z,14Z)/22:2(13Z,16Z)) + Coenzyme A
DG(20:1(11Z)/20:3(8Z,11Z,14Z)/0:0) + Adrenoyl-CoA => TG(20:1(11Z)/20:3(8Z,11Z,14Z)/22:4(7Z,10Z,13Z,16Z)) + Coenzyme A
DG(20:1(11Z)/20:3(8Z,11Z,14Z)/0:0) + Osbondoyl-CoA => TG(20:1(11Z)/20:3(8Z,11Z,14Z)/22:5(4Z,7Z,10Z,13Z,16Z)) + Coenzyme A
DG(20:1(11Z)/20:3(8Z,11Z,14Z)/0:0) + Clupanodonoyl-CoA => TG(20:1(11Z)/20:3(8Z,11Z,14Z)/22:5(7Z,10Z,13Z,16Z,19Z)) + Coenzyme A
DG(20:1(11Z)/20:3(8Z,11Z,14Z)/0:0) + Docosahexaenoyl-CoA => TG(20:1(11Z)/20:3(8Z,11Z,14Z)/22:6(4Z,7Z,10Z,13Z,16Z,19Z)) + Coenzyme A
DG(20:1(11Z)/20:3(8Z,11Z,14Z)/0:0) + Tetracosanoyl-CoA   => TG(20:1(11Z)/20:3(8Z,11Z,14Z)/24:0) + Coenzyme A
DG(20:1(11Z)/20:3(8Z,11Z,14Z)/0:0) + Nervonoyl-CoA => TG(20:1(11Z)/20:3(8Z,11Z,14Z)/24:1(15Z)) + Coenzyme A
DG(20:1(11Z)/20:4(5Z,8Z,11Z,14Z)/0:0) + Arachidonyl-CoA => TG(20:1(11Z)/20:4(5Z,8Z,11Z,14Z)/20:4(5Z,8Z,11Z,14Z))[iso3] + Coenzyme A
DG(20:1(11Z)/20:4(5Z,8Z,11Z,14Z)/0:0) + Eicosatetraenoyl-CoA => TG(20:1(11Z)/20:4(5Z,8Z,11Z,14Z)/20:4(8Z,11Z,14Z,17Z)) + Coenzyme A
DG(20:1(11Z)/20:4(5Z,8Z,11Z,14Z)/0:0) + Eicosapentaenoyl-CoA => TG(20:1(11Z)/20:4(5Z,8Z,11Z,14Z)/20:5(5Z,8Z,11Z,14Z,17Z)) + Coenzyme A
DG(20:1(11Z)/20:4(5Z,8Z,11Z,14Z)/0:0) + Docosanoyl-CoA => TG(20:1(11Z)/20:4(5Z,8Z,11Z,14Z)/22:0) + Coenzyme A
DG(20:1(11Z)/20:4(5Z,8Z,11Z,14Z)/0:0) + Erucoyl-CoA => TG(20:1(11Z)/20:4(5Z,8Z,11Z,14Z)/22:1(13Z)) + Coenzyme A
DG(20:1(11Z)/20:4(5Z,8Z,11Z,14Z)/0:0) + Docosadienoyl-CoA => TG(20:1(11Z)/20:4(5Z,8Z,11Z,14Z)/22:2(13Z,16Z)) + Coenzyme A
DG(20:1(11Z)/20:4(5Z,8Z,11Z,14Z)/0:0) + Adrenoyl-CoA => TG(20:1(11Z)/20:4(5Z,8Z,11Z,14Z)/22:4(7Z,10Z,13Z,16Z)) + Coenzyme A
DG(20:1(11Z)/20:4(5Z,8Z,11Z,14Z)/0:0) + Osbondoyl-CoA => TG(20:1(11Z)/20:4(5Z,8Z,11Z,14Z)/22:5(4Z,7Z,10Z,13Z,16Z)) + Coenzyme A
DG(20:1(11Z)/20:4(5Z,8Z,11Z,14Z)/0:0) + Clupanodonoyl-CoA => TG(20:1(11Z)/20:4(5Z,8Z,11Z,14Z)/22:5(7Z,10Z,13Z,16Z,19Z)) + Coenzyme A
DG(20:1(11Z)/20:4(5Z,8Z,11Z,14Z)/0:0) + Docosahexaenoyl-CoA => TG(20:1(11Z)/20:4(5Z,8Z,11Z,14Z)/22:6(4Z,7Z,10Z,13Z,16Z,19Z)) + Coenzyme A
DG(20:1(11Z)/20:4(5Z,8Z,11Z,14Z)/0:0) + Tetracosanoyl-CoA   => TG(20:1(11Z)/20:4(5Z,8Z,11Z,14Z)/24:0) + Coenzyme A
DG(20:1(11Z)/20:4(5Z,8Z,11Z,14Z)/0:0) + Nervonoyl-CoA => TG(20:1(11Z)/20:4(5Z,8Z,11Z,14Z)/24:1(15Z)) + Coenzyme A
DG(20:1(11Z)/20:4(8Z,11Z,14Z,17Z)/0:0) + Eicosatetraenoyl-CoA => TG(20:1(11Z)/20:4(8Z,11Z,14Z,17Z)/20:4(8Z,11Z,14Z,17Z)) + Coenzyme A
DG(20:1(11Z)/20:4(8Z,11Z,14Z,17Z)/0:0) + Eicosapentaenoyl-CoA => TG(20:1(11Z)/20:4(8Z,11Z,14Z,17Z)/20:5(5Z,8Z,11Z,14Z,17Z)) + Coenzyme A
DG(20:1(11Z)/20:4(8Z,11Z,14Z,17Z)/0:0) + Docosanoyl-CoA => TG(20:1(11Z)/20:4(8Z,11Z,14Z,17Z)/22:0) + Coenzyme A
DG(20:1(11Z)/20:4(8Z,11Z,14Z,17Z)/0:0) + Erucoyl-CoA => TG(20:1(11Z)/20:4(8Z,11Z,14Z,17Z)/22:1(13Z)) + Coenzyme A
DG(20:1(11Z)/20:4(8Z,11Z,14Z,17Z)/0:0) + Docosadienoyl-CoA => TG(20:1(11Z)/20:4(8Z,11Z,14Z,17Z)/22:2(13Z,16Z)) + Coenzyme A
DG(20:1(11Z)/20:4(8Z,11Z,14Z,17Z)/0:0) + Adrenoyl-CoA => TG(20:1(11Z)/20:4(8Z,11Z,14Z,17Z)/22:4(7Z,10Z,13Z,16Z)) + Coenzyme A
DG(20:1(11Z)/20:4(8Z,11Z,14Z,17Z)/0:0) + Osbondoyl-CoA => TG(20:1(11Z)/20:4(8Z,11Z,14Z,17Z)/22:5(4Z,7Z,10Z,13Z,16Z)) + Coenzyme A
DG(20:1(11Z)/20:4(8Z,11Z,14Z,17Z)/0:0) + Clupanodonoyl-CoA => TG(20:1(11Z)/20:4(8Z,11Z,14Z,17Z)/22:5(7Z,10Z,13Z,16Z,19Z)) + Coenzyme A
DG(20:1(11Z)/20:4(8Z,11Z,14Z,17Z)/0:0) + Docosahexaenoyl-CoA => TG(20:1(11Z)/20:4(8Z,11Z,14Z,17Z)/22:6(4Z,7Z,10Z,13Z,16Z,19Z)) + Coenzyme A
DG(20:1(11Z)/20:4(8Z,11Z,14Z,17Z)/0:0) + Tetracosanoyl-CoA   => TG(20:1(11Z)/20:4(8Z,11Z,14Z,17Z)/24:0) + Coenzyme A
DG(20:1(11Z)/20:4(8Z,11Z,14Z,17Z)/0:0) + Nervonoyl-CoA => TG(20:1(11Z)/20:4(8Z,11Z,14Z,17Z)/24:1(15Z)) + Coenzyme A
DG(20:1(11Z)/20:5(5Z,8Z,11Z,14Z,17Z)/0:0) + Eicosapentaenoyl-CoA => TG(20:1(11Z)/20:5(5Z,8Z,11Z,14Z,17Z)/20:5(5Z,8Z,11Z,14Z,17Z)) + Coenzyme A
DG(20:1(11Z)/20:5(5Z,8Z,11Z,14Z,17Z)/0:0) + Docosanoyl-CoA => TG(20:1(11Z)/20:5(5Z,8Z,11Z,14Z,17Z)/22:0) + Coenzyme A
DG(20:1(11Z)/20:5(5Z,8Z,11Z,14Z,17Z)/0:0) + Erucoyl-CoA => TG(20:1(11Z)/20:5(5Z,8Z,11Z,14Z,17Z)/22:1(13Z)) + Coenzyme A
DG(20:1(11Z)/20:5(5Z,8Z,11Z,14Z,17Z)/0:0) + Docosadienoyl-CoA => TG(20:1(11Z)/20:5(5Z,8Z,11Z,14Z,17Z)/22:2(13Z,16Z)) + Coenzyme A
DG(20:1(11Z)/20:5(5Z,8Z,11Z,14Z,17Z)/0:0) + Adrenoyl-CoA => TG(20:1(11Z)/20:5(5Z,8Z,11Z,14Z,17Z)/22:4(7Z,10Z,13Z,16Z)) + Coenzyme A
DG(20:1(11Z)/20:5(5Z,8Z,11Z,14Z,17Z)/0:0) + Osbondoyl-CoA => TG(20:1(11Z)/20:5(5Z,8Z,11Z,14Z,17Z)/22:5(4Z,7Z,10Z,13Z,16Z)) + Coenzyme A
DG(20:1(11Z)/20:5(5Z,8Z,11Z,14Z,17Z)/0:0) + Clupanodonoyl-CoA => TG(20:1(11Z)/20:5(5Z,8Z,11Z,14Z,17Z)/22:5(7Z,10Z,13Z,16Z,19Z)) + Coenzyme A